pcYeast (hongzhonglu/Unified_Yeast_GEMs_Database): Reactions with no subsystem (part 85 of 154)
Organism: Saccharomyces cerevisiae S288C
16594 reactions and 677 genes.

11265. biosynthesis of YKR080W Peptide (YKR080W_translation)
   1366 H2O + 724 ATP + 642 GTP + 4 Ala-tRNA(GCA) + 4 Ala-tRNA(GCC) + 3 Ala-tRNA(GCG) + 7 Ala-tRNA(GCU) + 4 Arg-tRNA(AGA) + 4 Arg-tRNA(CGU) + 14 Asn-tRNA(AAC) + 12 Asn-tRNA(AAU) + 6 Asp-tRNA(GAC) + 11 Asp-tRNA(GAU) + 7 Gln-tRNA(CAA) + 2 Gln-tRNA(CAG) + 21 Glu-tRNA(GAA) + 3 Glu-tRNA(GAG) + Gly-tRNA(GGC) + 4 Gly-tRNA(GGG) + 11 Gly-tRNA(GGU) + 5 His-tRNA(CAU) + 5 Ile-tRNA(AUA) + 6 Ile-tRNA(AUC) + 8 Ile-tRNA(AUU) + 4 Leu-tRNA(CUA) + 6 Leu-tRNA(CUG) + 5 Leu-tRNA(CUU) + 8 Leu-tRNA(UUA) + 10 Leu-tRNA(UUG) + 15 Lys-tRNA(AAA) + 13 Lys-tRNA(AAG) + Met1-tRNA(AUG1) + 6 Met2-tRNA(AUG) + 7 Phe-tRNA(UUC) + 4 Phe-tRNA(UUU) + 4 Pro-tRNA(CCA) + 2 Pro-tRNA(CCC) + 5 Pro-tRNA(CCU) + 3 Ser-tRNA(AGC) + 3 Ser-tRNA(UCA) + Ser-tRNA(UCC) + Ser-tRNA(UCG) + 6 Ser-tRNA(UCU) + 4 Thr-tRNA(ACA) + 5 Thr-tRNA(ACC) + 6 Thr-tRNA(ACU) + Trp-tRNA(UGG) + 12 Tyr-tRNA(UAC) + 4 Tyr-tRNA(UAU) + 7 Val-tRNA(GUA) + 8 Val-tRNA(GUC) + 6 Val-tRNA(GUG) + 7 Val-tRNA(GUU) + 3 Arg-tRNA(AGG) + Arg-tRNA(CGC) + 5 Cys-tRNA(UGC) + Cys-tRNA(UGU) + 2 Gly-tRNA(GGA) + 2 Ser-tRNA(AGU) => 1366 H+ + 1366 phosphate + 724 ADP + 642 GDP + 15 tRNA(AAA) + 14 tRNA(AAC) + 13 tRNA(AAG) + 12 tRNA(AAU) + 4 tRNA(ACA) + 5 tRNA(ACC) + 6 tRNA(ACU) + 4 tRNA(AGA) + 3 tRNA(AGC) + 5 tRNA(AUA) + 6 tRNA(AUC) + 6 tRNA(AUG) + tRNA(AUG1) + 8 tRNA(AUU) + 7 tRNA(CAA) + 2 tRNA(CAG) + 5 tRNA(CAU) + 4 tRNA(CCA) + 2 tRNA(CCC) + 5 tRNA(CCU) + 4 tRNA(CGU) + 4 tRNA(CUA) + 6 tRNA(CUG) + 5 tRNA(CUU) + 21 tRNA(GAA) + 6 tRNA(GAC) + 3 tRNA(GAG) + 11 tRNA(GAU) + 4 tRNA(GCA) + 4 tRNA(GCC) + 3 tRNA(GCG) + 7 tRNA(GCU) + tRNA(GGC) + 4 tRNA(GGG) + 11 tRNA(GGU) + 7 tRNA(GUA) + 8 tRNA(GUC) + 6 tRNA(GUG) + 7 tRNA(GUU) + 12 tRNA(UAC) + 4 tRNA(UAU) + 3 tRNA(UCA) + tRNA(UCC) + tRNA(UCG) + 6 tRNA(UCU) + tRNA(UGG) + 8 tRNA(UUA) + 7 tRNA(UUC) + 10 tRNA(UUG) + 4 tRNA(UUU) + 3 tRNA(AGG) + 2 tRNA(AGU) + tRNA(CGC) + 2 tRNA(GGA) + 5 tRNA(UGC) + tRNA(UGU) + YKR080W_peptide  (cytoplasm)
   Genes: Ribosome

11266. YKR080W folding (YKR080W_folding_cytoplasm)
   YKR080W_peptide => YKR080W_folding  (cytoplasm)

11267. YKR080W Misfolding (YKR080W_misfolding_cytoplasm)
   YKR080W_folding => YKR080W_misfolding  (cytoplasm)

11268. YKR080W refolding (YKR080W_refolding_cytoplasm)
   YKR080W_misfolding => YKR080W_folding  (cytoplasm)

11269. YKR080W complex formation from its foldings (YKR080W_complex_formation_cytoplasm)
   2 YKR080W_folding => YKR080W_complex  (cytoplasm)

11270. YKR080W complex degradation_cytoplasm (YKR080W_complex_degradation_cytoplasm)
   YKR080W_complex => 2 YKR080W_subunit  (cytoplasm)

11271. degradation of YKR080W Peptide (YKR080W_subunit_degradation)
   416 H2O + 416 ATP + YKR080W_subunit => 416 H+ + 416 phosphate + 24 L-glutamate + 7 L-methionine + 18 L-alanine + 9 L-glutamine + 416 ADP + 17 L-aspartate + 18 L-glycine + 12 L-arginine + 26 L-asparagine + 16 L-serine + 6 L-cysteine + 5 L-histidine + 19 L-isoleucine + 11 L-proline + 15 L-threonine + L-tryptophan + 16 L-tyrosine + 33 L-leucine + 28 L-lysine + 11 L-phenylalanine + 28 L-valine  (cytoplasm)
   Genes: Proteasome

11272. YKR080W Misfolding degradation (YKR080W_degradation_misfolding_cytoplasm)
   YKR080W_misfolding => YKR080W_subunit  (cytoplasm)

11273. biosynthesis of YKR089C Peptide (YKR089C_translation)
   3748 H2O + 1926 ATP + 1822 GTP + 10 Ala-tRNA(GCA) + 9 Ala-tRNA(GCC) + 6 Ala-tRNA(GCG) + 13 Ala-tRNA(GCU) + 16 Arg-tRNA(AGA) + 6 Arg-tRNA(CGU) + 23 Asn-tRNA(AAC) + 34 Asn-tRNA(AAU) + 20 Asp-tRNA(GAC) + 33 Asp-tRNA(GAU) + 22 Gln-tRNA(CAA) + 8 Gln-tRNA(CAG) + 39 Glu-tRNA(GAA) + 18 Glu-tRNA(GAG) + 10 Gly-tRNA(GGC) + 7 Gly-tRNA(GGG) + 17 Gly-tRNA(GGU) + 8 His-tRNA(CAC) + 15 His-tRNA(CAU) + 13 Ile-tRNA(AUA) + 11 Ile-tRNA(AUC) + 38 Ile-tRNA(AUU) + 13 Leu-tRNA(CUA) + 4 Leu-tRNA(CUC) + 13 Leu-tRNA(CUG) + 14 Leu-tRNA(CUU) + 26 Leu-tRNA(UUA) + 26 Leu-tRNA(UUG) + 44 Lys-tRNA(AAA) + 18 Lys-tRNA(AAG) + Met1-tRNA(AUG1) + 21 Met2-tRNA(AUG) + 10 Phe-tRNA(UUC) + 27 Phe-tRNA(UUU) + 12 Pro-tRNA(CCA) + 12 Pro-tRNA(CCC) + 7 Pro-tRNA(CCU) + 15 Ser-tRNA(AGC) + 25 Ser-tRNA(UCA) + 13 Ser-tRNA(UCC) + 7 Ser-tRNA(UCG) + 24 Ser-tRNA(UCU) + 20 Thr-tRNA(ACA) + 10 Thr-tRNA(ACC) + 15 Thr-tRNA(ACU) + 8 Trp-tRNA(UGG) + 11 Tyr-tRNA(UAC) + 11 Tyr-tRNA(UAU) + 12 Val-tRNA(GUA) + 9 Val-tRNA(GUC) + 5 Val-tRNA(GUG) + 11 Val-tRNA(GUU) + 20 Arg-tRNA(AGG) + 2 Arg-tRNA(CGC) + 3 Arg-tRNA(CGG) + 2 Cys-tRNA(UGC) + 7 Cys-tRNA(UGU) + 12 Gly-tRNA(GGA) + 10 Pro-tRNA(CCG) + 19 Ser-tRNA(AGU) + 11 Thr-tRNA(ACG) + 4 Arg-tRNA(CGA) => 3748 H+ + 3748 phosphate + 1926 ADP + 1822 GDP + 44 tRNA(AAA) + 23 tRNA(AAC) + 18 tRNA(AAG) + 34 tRNA(AAU) + 20 tRNA(ACA) + 10 tRNA(ACC) + 15 tRNA(ACU) + 16 tRNA(AGA) + 15 tRNA(AGC) + 13 tRNA(AUA) + 11 tRNA(AUC) + 21 tRNA(AUG) + tRNA(AUG1) + 38 tRNA(AUU) + 22 tRNA(CAA) + 8 tRNA(CAC) + 8 tRNA(CAG) + 15 tRNA(CAU) + 12 tRNA(CCA) + 12 tRNA(CCC) + 7 tRNA(CCU) + 6 tRNA(CGU) + 13 tRNA(CUA) + 4 tRNA(CUC) + 13 tRNA(CUG) + 14 tRNA(CUU) + 39 tRNA(GAA) + 20 tRNA(GAC) + 18 tRNA(GAG) + 33 tRNA(GAU) + 10 tRNA(GCA) + 9 tRNA(GCC) + 6 tRNA(GCG) + 13 tRNA(GCU) + 10 tRNA(GGC) + 7 tRNA(GGG) + 17 tRNA(GGU) + 12 tRNA(GUA) + 9 tRNA(GUC) + 5 tRNA(GUG) + 11 tRNA(GUU) + 11 tRNA(UAC) + 11 tRNA(UAU) + 25 tRNA(UCA) + 13 tRNA(UCC) + 7 tRNA(UCG) + 24 tRNA(UCU) + 8 tRNA(UGG) + 26 tRNA(UUA) + 10 tRNA(UUC) + 26 tRNA(UUG) + 27 tRNA(UUU) + 11 tRNA(ACG) + 20 tRNA(AGG) + 19 tRNA(AGU) + 10 tRNA(CCG) + 2 tRNA(CGC) + 3 tRNA(CGG) + 12 tRNA(GGA) + 2 tRNA(UGC) + 7 tRNA(UGU) + 4 tRNA(CGA) + YKR089C_peptide  (cytoplasm)
   Genes: Ribosome

11274. biosynthesis of YKR097W Peptide (YKR097W_translation)
   2264 H2O + 1164 ATP + 1100 GTP + 8 Ala-tRNA(GCA) + 16 Ala-tRNA(GCC) + 2 Ala-tRNA(GCG) + 17 Ala-tRNA(GCU) + 14 Arg-tRNA(AGA) + 3 Arg-tRNA(CGU) + 13 Asn-tRNA(AAC) + 14 Asn-tRNA(AAU) + 15 Asp-tRNA(GAC) + 12 Asp-tRNA(GAU) + 12 Gln-tRNA(CAA) + 3 Gln-tRNA(CAG) + 31 Glu-tRNA(GAA) + 5 Glu-tRNA(GAG) + 3 Gly-tRNA(GGC) + Gly-tRNA(GGG) + 27 Gly-tRNA(GGU) + 6 His-tRNA(CAC) + 10 His-tRNA(CAU) + Ile-tRNA(AUA) + 13 Ile-tRNA(AUC) + 22 Ile-tRNA(AUU) + 4 Leu-tRNA(CUA) + 2 Leu-tRNA(CUG) + 4 Leu-tRNA(CUU) + 15 Leu-tRNA(UUA) + 15 Leu-tRNA(UUG) + 20 Lys-tRNA(AAA) + 12 Lys-tRNA(AAG) + Met1-tRNA(AUG1) + 13 Met2-tRNA(AUG) + 13 Phe-tRNA(UUC) + 8 Phe-tRNA(UUU) + 16 Pro-tRNA(CCA) + Pro-tRNA(CCC) + 12 Pro-tRNA(CCU) + Ser-tRNA(AGC) + 4 Ser-tRNA(UCA) + 8 Ser-tRNA(UCC) + 4 Ser-tRNA(UCG) + 21 Ser-tRNA(UCU) + 10 Thr-tRNA(ACA) + 12 Thr-tRNA(ACC) + 16 Thr-tRNA(ACU) + 8 Trp-tRNA(UGG) + 16 Tyr-tRNA(UAC) + 6 Tyr-tRNA(UAU) + 7 Val-tRNA(GUA) + 10 Val-tRNA(GUC) + Val-tRNA(GUG) + 15 Val-tRNA(GUU) + 2 Arg-tRNA(AGG) + 2 Arg-tRNA(CGC) + Cys-tRNA(UGC) + 9 Cys-tRNA(UGU) + 5 Gly-tRNA(GGA) + 2 Pro-tRNA(CCG) + 4 Ser-tRNA(AGU) + Thr-tRNA(ACG) => 2264 H+ + 2264 phosphate + 1164 ADP + 1100 GDP + 20 tRNA(AAA) + 13 tRNA(AAC) + 12 tRNA(AAG) + 14 tRNA(AAU) + 10 tRNA(ACA) + 12 tRNA(ACC) + 16 tRNA(ACU) + 14 tRNA(AGA) + tRNA(AGC) + tRNA(AUA) + 13 tRNA(AUC) + 13 tRNA(AUG) + tRNA(AUG1) + 22 tRNA(AUU) + 12 tRNA(CAA) + 6 tRNA(CAC) + 3 tRNA(CAG) + 10 tRNA(CAU) + 16 tRNA(CCA) + tRNA(CCC) + 12 tRNA(CCU) + 3 tRNA(CGU) + 4 tRNA(CUA) + 2 tRNA(CUG) + 4 tRNA(CUU) + 31 tRNA(GAA) + 15 tRNA(GAC) + 5 tRNA(GAG) + 12 tRNA(GAU) + 8 tRNA(GCA) + 16 tRNA(GCC) + 2 tRNA(GCG) + 17 tRNA(GCU) + 3 tRNA(GGC) + tRNA(GGG) + 27 tRNA(GGU) + 7 tRNA(GUA) + 10 tRNA(GUC) + tRNA(GUG) + 15 tRNA(GUU) + 16 tRNA(UAC) + 6 tRNA(UAU) + 4 tRNA(UCA) + 8 tRNA(UCC) + 4 tRNA(UCG) + 21 tRNA(UCU) + 8 tRNA(UGG) + 15 tRNA(UUA) + 13 tRNA(UUC) + 15 tRNA(UUG) + 8 tRNA(UUU) + tRNA(ACG) + 2 tRNA(AGG) + 4 tRNA(AGU) + 2 tRNA(CCG) + 2 tRNA(CGC) + 5 tRNA(GGA) + tRNA(UGC) + 9 tRNA(UGU) + YKR097W_peptide  (cytoplasm)
   Genes: Ribosome

11275. YKR097W folding (YKR097W_folding_cytoplasm)
   YKR097W_peptide => YKR097W_folding  (cytoplasm)

11276. YKR097W Misfolding (YKR097W_misfolding_cytoplasm)
   YKR097W_folding => YKR097W_misfolding  (cytoplasm)

11277. YKR097W refolding (YKR097W_refolding_cytoplasm)
   YKR097W_misfolding => YKR097W_folding  (cytoplasm)

11278. YKR097W complex formation from its foldings (YKR097W_complex_formation_cytoplasm)
   4 YKR097W_folding => YKR097W_complex  (cytoplasm)

11279. YKR097W complex degradation_cytoplasm (YKR097W_complex_degradation_cytoplasm)
   YKR097W_complex => 4 YKR097W_subunit  (cytoplasm)

11280. degradation of YKR097W Peptide (YKR097W_subunit_degradation)
   713 H2O + 713 ATP + YKR097W_subunit => 713 H+ + 713 phosphate + 36 L-glutamate + 14 L-methionine + 43 L-alanine + 15 L-glutamine + 713 ADP + 27 L-aspartate + 36 L-glycine + 21 L-arginine + 27 L-asparagine + 42 L-serine + 10 L-cysteine + 16 L-histidine + 36 L-isoleucine + 31 L-proline + 39 L-threonine + 8 L-tryptophan + 22 L-tyrosine + 40 L-leucine + 32 L-lysine + 21 L-phenylalanine + 33 L-valine  (cytoplasm)
   Genes: Proteasome

11281. YKR097W Misfolding degradation (YKR097W_degradation_misfolding_cytoplasm)
   YKR097W_misfolding => YKR097W_subunit  (cytoplasm)

11282. biosynthesis of YLL012W Peptide (YLL012W_translation)
   2364 H2O + 1216 ATP + 1148 GTP + 11 Ala-tRNA(GCA) + 6 Ala-tRNA(GCC) + 5 Ala-tRNA(GCG) + 5 Ala-tRNA(GCU) + 14 Arg-tRNA(AGA) + Arg-tRNA(CGU) + 16 Asn-tRNA(AAC) + 21 Asn-tRNA(AAU) + 15 Asp-tRNA(GAC) + 19 Asp-tRNA(GAU) + 7 Gln-tRNA(CAA) + 7 Gln-tRNA(CAG) + 24 Glu-tRNA(GAA) + 14 Glu-tRNA(GAG) + 4 Gly-tRNA(GGC) + 5 Gly-tRNA(GGG) + 11 Gly-tRNA(GGU) + 6 His-tRNA(CAC) + 15 His-tRNA(CAU) + 8 Ile-tRNA(AUA) + 11 Ile-tRNA(AUC) + 12 Ile-tRNA(AUU) + 6 Leu-tRNA(CUA) + 2 Leu-tRNA(CUC) + 11 Leu-tRNA(CUG) + 11 Leu-tRNA(CUU) + 9 Leu-tRNA(UUA) + 19 Leu-tRNA(UUG) + 15 Lys-tRNA(AAA) + 25 Lys-tRNA(AAG) + Met1-tRNA(AUG1) + 10 Met2-tRNA(AUG) + 11 Phe-tRNA(UUC) + 28 Phe-tRNA(UUU) + 9 Pro-tRNA(CCA) + 8 Pro-tRNA(CCC) + 3 Pro-tRNA(CCU) + 5 Ser-tRNA(AGC) + 6 Ser-tRNA(UCA) + 8 Ser-tRNA(UCC) + 9 Ser-tRNA(UCG) + 7 Ser-tRNA(UCU) + 8 Thr-tRNA(ACA) + 9 Thr-tRNA(ACC) + 5 Thr-tRNA(ACU) + 13 Trp-tRNA(UGG) + 12 Tyr-tRNA(UAC) + 9 Tyr-tRNA(UAU) + 7 Val-tRNA(GUA) + 9 Val-tRNA(GUC) + 9 Val-tRNA(GUG) + 17 Val-tRNA(GUU) + 6 Arg-tRNA(AGG) + 2 Arg-tRNA(CGC) + 4 Cys-tRNA(UGC) + 3 Cys-tRNA(UGU) + 3 Gly-tRNA(GGA) + 3 Pro-tRNA(CCG) + 6 Ser-tRNA(AGU) + 8 Thr-tRNA(ACG) => 2364 H+ + 2364 phosphate + 1216 ADP + 1148 GDP + 15 tRNA(AAA) + 16 tRNA(AAC) + 25 tRNA(AAG) + 21 tRNA(AAU) + 8 tRNA(ACA) + 9 tRNA(ACC) + 5 tRNA(ACU) + 14 tRNA(AGA) + 5 tRNA(AGC) + 8 tRNA(AUA) + 11 tRNA(AUC) + 10 tRNA(AUG) + tRNA(AUG1) + 12 tRNA(AUU) + 7 tRNA(CAA) + 6 tRNA(CAC) + 7 tRNA(CAG) + 15 tRNA(CAU) + 9 tRNA(CCA) + 8 tRNA(CCC) + 3 tRNA(CCU) + tRNA(CGU) + 6 tRNA(CUA) + 2 tRNA(CUC) + 11 tRNA(CUG) + 11 tRNA(CUU) + 24 tRNA(GAA) + 15 tRNA(GAC) + 14 tRNA(GAG) + 19 tRNA(GAU) + 11 tRNA(GCA) + 6 tRNA(GCC) + 5 tRNA(GCG) + 5 tRNA(GCU) + 4 tRNA(GGC) + 5 tRNA(GGG) + 11 tRNA(GGU) + 7 tRNA(GUA) + 9 tRNA(GUC) + 9 tRNA(GUG) + 17 tRNA(GUU) + 12 tRNA(UAC) + 9 tRNA(UAU) + 6 tRNA(UCA) + 8 tRNA(UCC) + 9 tRNA(UCG) + 7 tRNA(UCU) + 13 tRNA(UGG) + 9 tRNA(UUA) + 11 tRNA(UUC) + 19 tRNA(UUG) + 28 tRNA(UUU) + 8 tRNA(ACG) + 6 tRNA(AGG) + 6 tRNA(AGU) + 3 tRNA(CCG) + 2 tRNA(CGC) + 3 tRNA(GGA) + 4 tRNA(UGC) + 3 tRNA(UGU) + YLL012W_peptide  (cytoplasm)
   Genes: Ribosome

11283. biosynthesis of YLL015W Peptide (YLL015W_translation)
   6412 H2O + 3292 ATP + 3120 GTP + 28 Ala-tRNA(GCA) + 16 Ala-tRNA(GCC) + 9 Ala-tRNA(GCG) + 24 Ala-tRNA(GCU) + 34 Arg-tRNA(AGA) + 10 Arg-tRNA(CGU) + 29 Asn-tRNA(AAC) + 58 Asn-tRNA(AAU) + 17 Asp-tRNA(GAC) + 55 Asp-tRNA(GAU) + 27 Gln-tRNA(CAA) + 18 Gln-tRNA(CAG) + 65 Glu-tRNA(GAA) + 29 Glu-tRNA(GAG) + 10 Gly-tRNA(GGC) + 10 Gly-tRNA(GGG) + 38 Gly-tRNA(GGU) + 3 His-tRNA(CAC) + 13 His-tRNA(CAU) + 30 Ile-tRNA(AUA) + 25 Ile-tRNA(AUC) + 84 Ile-tRNA(AUU) + 36 Leu-tRNA(CUA) + 6 Leu-tRNA(CUC) + 20 Leu-tRNA(CUG) + 22 Leu-tRNA(CUU) + 54 Leu-tRNA(UUA) + 48 Leu-tRNA(UUG) + 54 Lys-tRNA(AAA) + 42 Lys-tRNA(AAG) + Met1-tRNA(AUG1) + 38 Met2-tRNA(AUG) + 28 Phe-tRNA(UUC) + 48 Phe-tRNA(UUU) + 20 Pro-tRNA(CCA) + 8 Pro-tRNA(CCC) + 24 Pro-tRNA(CCU) + 13 Ser-tRNA(AGC) + 29 Ser-tRNA(UCA) + 22 Ser-tRNA(UCC) + 9 Ser-tRNA(UCG) + 49 Ser-tRNA(UCU) + 29 Thr-tRNA(ACA) + 12 Thr-tRNA(ACC) + 29 Thr-tRNA(ACU) + 20 Trp-tRNA(UGG) + 23 Tyr-tRNA(UAC) + 38 Tyr-tRNA(UAU) + 27 Val-tRNA(GUA) + 8 Val-tRNA(GUC) + 30 Val-tRNA(GUG) + 40 Val-tRNA(GUU) + 20 Arg-tRNA(AGG) + 5 Arg-tRNA(CGG) + 5 Cys-tRNA(UGC) + 12 Cys-tRNA(UGU) + 15 Gly-tRNA(GGA) + 5 Pro-tRNA(CCG) + 24 Ser-tRNA(AGU) + 11 Thr-tRNA(ACG) + 3 Arg-tRNA(CGA) => 6412 H+ + 6412 phosphate + 3292 ADP + 3120 GDP + 54 tRNA(AAA) + 29 tRNA(AAC) + 42 tRNA(AAG) + 58 tRNA(AAU) + 29 tRNA(ACA) + 12 tRNA(ACC) + 29 tRNA(ACU) + 34 tRNA(AGA) + 13 tRNA(AGC) + 30 tRNA(AUA) + 25 tRNA(AUC) + 38 tRNA(AUG) + tRNA(AUG1) + 84 tRNA(AUU) + 27 tRNA(CAA) + 3 tRNA(CAC) + 18 tRNA(CAG) + 13 tRNA(CAU) + 20 tRNA(CCA) + 8 tRNA(CCC) + 24 tRNA(CCU) + 10 tRNA(CGU) + 36 tRNA(CUA) + 6 tRNA(CUC) + 20 tRNA(CUG) + 22 tRNA(CUU) + 65 tRNA(GAA) + 17 tRNA(GAC) + 29 tRNA(GAG) + 55 tRNA(GAU) + 28 tRNA(GCA) + 16 tRNA(GCC) + 9 tRNA(GCG) + 24 tRNA(GCU) + 10 tRNA(GGC) + 10 tRNA(GGG) + 38 tRNA(GGU) + 27 tRNA(GUA) + 8 tRNA(GUC) + 30 tRNA(GUG) + 40 tRNA(GUU) + 23 tRNA(UAC) + 38 tRNA(UAU) + 29 tRNA(UCA) + 22 tRNA(UCC) + 9 tRNA(UCG) + 49 tRNA(UCU) + 20 tRNA(UGG) + 54 tRNA(UUA) + 28 tRNA(UUC) + 48 tRNA(UUG) + 48 tRNA(UUU) + 11 tRNA(ACG) + 20 tRNA(AGG) + 24 tRNA(AGU) + 5 tRNA(CCG) + 5 tRNA(CGG) + 15 tRNA(GGA) + 5 tRNA(UGC) + 12 tRNA(UGU) + 3 tRNA(CGA) + YLL015W_peptide  (cytoplasm)
   Genes: Ribosome

11284. biosynthesis of YLL018C Peptide (YLL018C_translation)
   2281 H2O + 1165 ATP + 1116 GTP + 8 Ala-tRNA(GCA) + 14 Ala-tRNA(GCC) + 21 Ala-tRNA(GCU) + 19 Arg-tRNA(AGA) + 10 Arg-tRNA(CGU) + 12 Asn-tRNA(AAC) + 4 Asn-tRNA(AAU) + 23 Asp-tRNA(GAC) + 10 Asp-tRNA(GAU) + 18 Gln-tRNA(CAA) + 5 Gln-tRNA(CAG) + 43 Glu-tRNA(GAA) + 14 Glu-tRNA(GAG) + Gly-tRNA(GGC) + 4 Gly-tRNA(GGG) + 27 Gly-tRNA(GGU) + 8 His-tRNA(CAC) + 4 His-tRNA(CAU) + 12 Ile-tRNA(AUC) + 16 Ile-tRNA(AUU) + 7 Leu-tRNA(CUA) + 2 Leu-tRNA(CUC) + 2 Leu-tRNA(CUG) + 3 Leu-tRNA(CUU) + 6 Leu-tRNA(UUA) + 36 Leu-tRNA(UUG) + 16 Lys-tRNA(AAA) + 32 Lys-tRNA(AAG) + Met1-tRNA(AUG1) + 10 Met2-tRNA(AUG) + 16 Phe-tRNA(UUC) + 12 Phe-tRNA(UUU) + 14 Pro-tRNA(CCA) + 5 Pro-tRNA(CCC) + 7 Pro-tRNA(CCU) + 3 Ser-tRNA(AGC) + 2 Ser-tRNA(UCA) + 10 Ser-tRNA(UCC) + Ser-tRNA(UCG) + 7 Ser-tRNA(UCU) + 6 Thr-tRNA(ACA) + 13 Thr-tRNA(ACC) + 5 Thr-tRNA(ACU) + Trp-tRNA(UGG) + 12 Tyr-tRNA(UAC) + 6 Tyr-tRNA(UAU) + 4 Val-tRNA(GUA) + 11 Val-tRNA(GUC) + 7 Val-tRNA(GUG) + 11 Val-tRNA(GUU) + 6 Arg-tRNA(AGG) + Arg-tRNA(CGC) + 3 Cys-tRNA(UGU) + 5 Ser-tRNA(AGU) + Thr-tRNA(ACG) => 2281 H+ + 2281 phosphate + 1165 ADP + 1116 GDP + 16 tRNA(AAA) + 12 tRNA(AAC) + 32 tRNA(AAG) + 4 tRNA(AAU) + 6 tRNA(ACA) + 13 tRNA(ACC) + 5 tRNA(ACU) + 19 tRNA(AGA) + 3 tRNA(AGC) + 12 tRNA(AUC) + 10 tRNA(AUG) + tRNA(AUG1) + 16 tRNA(AUU) + 18 tRNA(CAA) + 8 tRNA(CAC) + 5 tRNA(CAG) + 4 tRNA(CAU) + 14 tRNA(CCA) + 5 tRNA(CCC) + 7 tRNA(CCU) + 10 tRNA(CGU) + 7 tRNA(CUA) + 2 tRNA(CUC) + 2 tRNA(CUG) + 3 tRNA(CUU) + 43 tRNA(GAA) + 23 tRNA(GAC) + 14 tRNA(GAG) + 10 tRNA(GAU) + 8 tRNA(GCA) + 14 tRNA(GCC) + 21 tRNA(GCU) + tRNA(GGC) + 4 tRNA(GGG) + 27 tRNA(GGU) + 4 tRNA(GUA) + 11 tRNA(GUC) + 7 tRNA(GUG) + 11 tRNA(GUU) + 12 tRNA(UAC) + 6 tRNA(UAU) + 2 tRNA(UCA) + 10 tRNA(UCC) + tRNA(UCG) + 7 tRNA(UCU) + tRNA(UGG) + 6 tRNA(UUA) + 16 tRNA(UUC) + 36 tRNA(UUG) + 12 tRNA(UUU) + tRNA(ACG) + 6 tRNA(AGG) + 5 tRNA(AGU) + tRNA(CGC) + 3 tRNA(UGU) + YLL018C_peptide  (cytoplasm)
   Genes: Ribosome

11285. YLL018C folding (YLL018C_folding_cytoplasm)
   YLL018C_peptide => YLL018C_folding  (cytoplasm)

11286. YLL018C Misfolding (YLL018C_misfolding_cytoplasm)
   YLL018C_folding => YLL018C_misfolding  (cytoplasm)

11287. YLL018C refolding (YLL018C_refolding_cytoplasm)
   YLL018C_misfolding => YLL018C_folding  (cytoplasm)

11288. YLL018C complex formation from its foldings (YLL018C_complex_formation_cytoplasm)
   2 YLL018C_folding => YLL018C_complex  (cytoplasm)

11289. YLL018C complex degradation_cytoplasm (YLL018C_complex_degradation_cytoplasm)
   YLL018C_complex => 2 YLL018C_subunit  (cytoplasm)

11290. degradation of YLL018C Peptide (YLL018C_subunit_degradation)
   724 H2O + 724 ATP + YLL018C_subunit => 724 H+ + 724 phosphate + 57 L-glutamate + 11 L-methionine + 43 L-alanine + 23 L-glutamine + 724 ADP + 33 L-aspartate + 32 L-glycine + 36 L-arginine + 16 L-asparagine + 28 L-serine + 3 L-cysteine + 12 L-histidine + 28 L-isoleucine + 26 L-proline + 25 L-threonine + L-tryptophan + 18 L-tyrosine + 56 L-leucine + 48 L-lysine + 28 L-phenylalanine + 33 L-valine  (cytoplasm)
   Genes: Proteasome

11291. YLL018C Misfolding degradation (YLL018C_degradation_misfolding_cytoplasm)
   YLL018C_misfolding => YLL018C_subunit  (cytoplasm)

11292. biosynthesis of YLL028W Peptide (YLL028W_translation)
   2587 H2O + 1413 ATP + 1174 GTP + 15 Ala-tRNA(GCA) + 20 Ala-tRNA(GCC) + 7 Ala-tRNA(GCG) + 17 Ala-tRNA(GCU) + 16 Arg-tRNA(AGA) + 2 Arg-tRNA(CGU) + 11 Asn-tRNA(AAC) + 8 Asn-tRNA(AAU) + 9 Asp-tRNA(GAC) + 9 Asp-tRNA(GAU) + 7 Gln-tRNA(CAA) + Gln-tRNA(CAG) + 15 Glu-tRNA(GAA) + 11 Glu-tRNA(GAG) + 6 Gly-tRNA(GGC) + 7 Gly-tRNA(GGG) + 31 Gly-tRNA(GGU) + 3 His-tRNA(CAC) + 8 His-tRNA(CAU) + 2 Ile-tRNA(AUA) + 19 Ile-tRNA(AUC) + 22 Ile-tRNA(AUU) + 10 Leu-tRNA(CUA) + 9 Leu-tRNA(CUG) + 7 Leu-tRNA(CUU) + 15 Leu-tRNA(UUA) + 17 Leu-tRNA(UUG) + 11 Lys-tRNA(AAA) + 10 Lys-tRNA(AAG) + Met1-tRNA(AUG1) + 20 Met2-tRNA(AUG) + 19 Phe-tRNA(UUC) + 21 Phe-tRNA(UUU) + 9 Pro-tRNA(CCA) + 9 Pro-tRNA(CCC) + 12 Pro-tRNA(CCU) + 3 Ser-tRNA(AGC) + 5 Ser-tRNA(UCA) + 5 Ser-tRNA(UCC) + 6 Ser-tRNA(UCG) + 15 Ser-tRNA(UCU) + 4 Thr-tRNA(ACA) + 7 Thr-tRNA(ACC) + 13 Thr-tRNA(ACU) + 9 Trp-tRNA(UGG) + 12 Tyr-tRNA(UAC) + 14 Tyr-tRNA(UAU) + 5 Val-tRNA(GUA) + 15 Val-tRNA(GUC) + 10 Val-tRNA(GUG) + 16 Val-tRNA(GUU) + 2 Arg-tRNA(AGG) + 2 Cys-tRNA(UGC) + 10 Cys-tRNA(UGU) + 4 Gly-tRNA(GGA) + 3 Pro-tRNA(CCG) + Ser-tRNA(AGU) + 9 Thr-tRNA(ACG) => 2587 H+ + 2587 phosphate + 1413 ADP + 1174 GDP + 11 tRNA(AAA) + 11 tRNA(AAC) + 10 tRNA(AAG) + 8 tRNA(AAU) + 4 tRNA(ACA) + 7 tRNA(ACC) + 13 tRNA(ACU) + 16 tRNA(AGA) + 3 tRNA(AGC) + 2 tRNA(AUA) + 19 tRNA(AUC) + 20 tRNA(AUG) + tRNA(AUG1) + 22 tRNA(AUU) + 7 tRNA(CAA) + 3 tRNA(CAC) + tRNA(CAG) + 8 tRNA(CAU) + 9 tRNA(CCA) + 9 tRNA(CCC) + 12 tRNA(CCU) + 2 tRNA(CGU) + 10 tRNA(CUA) + 9 tRNA(CUG) + 7 tRNA(CUU) + 15 tRNA(GAA) + 9 tRNA(GAC) + 11 tRNA(GAG) + 9 tRNA(GAU) + 15 tRNA(GCA) + 20 tRNA(GCC) + 7 tRNA(GCG) + 17 tRNA(GCU) + 6 tRNA(GGC) + 7 tRNA(GGG) + 31 tRNA(GGU) + 5 tRNA(GUA) + 15 tRNA(GUC) + 10 tRNA(GUG) + 16 tRNA(GUU) + 12 tRNA(UAC) + 14 tRNA(UAU) + 5 tRNA(UCA) + 5 tRNA(UCC) + 6 tRNA(UCG) + 15 tRNA(UCU) + 9 tRNA(UGG) + 15 tRNA(UUA) + 19 tRNA(UUC) + 17 tRNA(UUG) + 21 tRNA(UUU) + 9 tRNA(ACG) + 2 tRNA(AGG) + tRNA(AGU) + 3 tRNA(CCG) + 4 tRNA(GGA) + 2 tRNA(UGC) + 10 tRNA(UGU) + YLL028W_peptide  (cytoplasm)
   Genes: Ribosome

11293. YLL028W folding (YLL028W_folding_cytoplasm)
   YLL028W_peptide => YLL028W_folding  (cytoplasm)

11294. YLL028W Misfolding (YLL028W_misfolding_cytoplasm)
   YLL028W_folding => YLL028W_misfolding  (cytoplasm)

11295. YLL028W refolding (YLL028W_refolding_cytoplasm)
   YLL028W_misfolding => YLL028W_folding  (cytoplasm)

11296. YLL028W complex formation from its foldings (YLL028W_complex_formation_cytoplasm)
   YLL028W_folding => YLL028W_complex  (cytoplasm)

11297. YLL028W complex degradation_cytoplasm (YLL028W_complex_degradation_cytoplasm)
   YLL028W_complex => YLL028W_subunit  (cytoplasm)

11298. degradation of YLL028W Peptide (YLL028W_subunit_degradation)
   761 H2O + 761 ATP + YLL028W_subunit => 761 H+ + 761 phosphate + 26 L-glutamate + 21 L-methionine + 59 L-alanine + 8 L-glutamine + 761 ADP + 18 L-aspartate + 48 L-glycine + 20 L-arginine + 19 L-asparagine + 35 L-serine + 12 L-cysteine + 11 L-histidine + 43 L-isoleucine + 33 L-proline + 33 L-threonine + 9 L-tryptophan + 26 L-tyrosine + 58 L-leucine + 21 L-lysine + 40 L-phenylalanine + 46 L-valine  (cytoplasm)
   Genes: Proteasome

11299. YLL028W Misfolding degradation (YLL028W_degradation_misfolding_cytoplasm)
   YLL028W_misfolding => YLL028W_subunit  (cytoplasm)

11300. biosynthesis of YLL031C Peptide (YLL031C_translation)
   4156 H2O + 2120 ATP + 2036 GTP + 16 Ala-tRNA(GCA) + 11 Ala-tRNA(GCC) + 8 Ala-tRNA(GCG) + 15 Ala-tRNA(GCU) + 17 Arg-tRNA(AGA) + 2 Arg-tRNA(CGU) + 26 Asn-tRNA(AAC) + 30 Asn-tRNA(AAU) + 18 Asp-tRNA(GAC) + 35 Asp-tRNA(GAU) + 27 Gln-tRNA(CAA) + 8 Gln-tRNA(CAG) + 29 Glu-tRNA(GAA) + 5 Glu-tRNA(GAG) + 10 Gly-tRNA(GGC) + 5 Gly-tRNA(GGG) + 22 Gly-tRNA(GGU) + 11 His-tRNA(CAC) + 19 His-tRNA(CAU) + 27 Ile-tRNA(AUA) + 20 Ile-tRNA(AUC) + 60 Ile-tRNA(AUU) + 19 Leu-tRNA(CUA) + 11 Leu-tRNA(CUC) + 13 Leu-tRNA(CUG) + 14 Leu-tRNA(CUU) + 43 Leu-tRNA(UUA) + 31 Leu-tRNA(UUG) + 23 Lys-tRNA(AAA) + 23 Lys-tRNA(AAG) + Met1-tRNA(AUG1) + 21 Met2-tRNA(AUG) + 33 Phe-tRNA(UUC) + 38 Phe-tRNA(UUU) + 17 Pro-tRNA(CCA) + 4 Pro-tRNA(CCC) + 10 Pro-tRNA(CCU) + 5 Ser-tRNA(AGC) + 22 Ser-tRNA(UCA) + 14 Ser-tRNA(UCC) + 7 Ser-tRNA(UCG) + 20 Ser-tRNA(UCU) + 21 Thr-tRNA(ACA) + 13 Thr-tRNA(ACC) + 27 Thr-tRNA(ACU) + 22 Trp-tRNA(UGG) + 14 Tyr-tRNA(UAC) + 18 Tyr-tRNA(UAU) + 8 Val-tRNA(GUA) + 16 Val-tRNA(GUC) + 9 Val-tRNA(GUG) + 20 Val-tRNA(GUU) + 5 Arg-tRNA(AGG) + 3 Arg-tRNA(CGG) + 5 Cys-tRNA(UGC) + 7 Cys-tRNA(UGU) + 15 Gly-tRNA(GGA) + 7 Pro-tRNA(CCG) + 9 Ser-tRNA(AGU) + 7 Thr-tRNA(ACG) + Arg-tRNA(CGA) => 4156 H+ + 4156 phosphate + 2120 ADP + 2036 GDP + 23 tRNA(AAA) + 26 tRNA(AAC) + 23 tRNA(AAG) + 30 tRNA(AAU) + 21 tRNA(ACA) + 13 tRNA(ACC) + 27 tRNA(ACU) + 17 tRNA(AGA) + 5 tRNA(AGC) + 27 tRNA(AUA) + 20 tRNA(AUC) + 21 tRNA(AUG) + tRNA(AUG1) + 60 tRNA(AUU) + 27 tRNA(CAA) + 11 tRNA(CAC) + 8 tRNA(CAG) + 19 tRNA(CAU) + 17 tRNA(CCA) + 4 tRNA(CCC) + 10 tRNA(CCU) + 2 tRNA(CGU) + 19 tRNA(CUA) + 11 tRNA(CUC) + 13 tRNA(CUG) + 14 tRNA(CUU) + 29 tRNA(GAA) + 18 tRNA(GAC) + 5 tRNA(GAG) + 35 tRNA(GAU) + 16 tRNA(GCA) + 11 tRNA(GCC) + 8 tRNA(GCG) + 15 tRNA(GCU) + 10 tRNA(GGC) + 5 tRNA(GGG) + 22 tRNA(GGU) + 8 tRNA(GUA) + 16 tRNA(GUC) + 9 tRNA(GUG) + 20 tRNA(GUU) + 14 tRNA(UAC) + 18 tRNA(UAU) + 22 tRNA(UCA) + 14 tRNA(UCC) + 7 tRNA(UCG) + 20 tRNA(UCU) + 22 tRNA(UGG) + 43 tRNA(UUA) + 33 tRNA(UUC) + 31 tRNA(UUG) + 38 tRNA(UUU) + 7 tRNA(ACG) + 5 tRNA(AGG) + 9 tRNA(AGU) + 7 tRNA(CCG) + 3 tRNA(CGG) + 15 tRNA(GGA) + 5 tRNA(UGC) + 7 tRNA(UGU) + tRNA(CGA) + YLL031C_peptide  (cytoplasm)
   Genes: Ribosome

11301. biosynthesis of YLL041C Peptide (YLL041C_translation)
   1172 H2O + 638 ATP + 534 GTP + 3 Ala-tRNA(GCA) + 7 Ala-tRNA(GCC) + Ala-tRNA(GCG) + 8 Ala-tRNA(GCU) + 12 Arg-tRNA(AGA) + 2 Arg-tRNA(CGU) + 9 Asn-tRNA(AAC) + 3 Asn-tRNA(AAU) + 6 Asp-tRNA(GAC) + 8 Asp-tRNA(GAU) + 9 Gln-tRNA(CAA) + 5 Gln-tRNA(CAG) + 8 Glu-tRNA(GAA) + Glu-tRNA(GAG) + 3 Gly-tRNA(GGC) + Gly-tRNA(GGG) + 6 Gly-tRNA(GGU) + 2 His-tRNA(CAC) + 2 His-tRNA(CAU) + Ile-tRNA(AUA) + 6 Ile-tRNA(AUC) + 7 Ile-tRNA(AUU) + 7 Leu-tRNA(CUA) + Leu-tRNA(CUC) + 4 Leu-tRNA(CUG) + 2 Leu-tRNA(CUU) + 5 Leu-tRNA(UUA) + 10 Leu-tRNA(UUG) + 9 Lys-tRNA(AAA) + 12 Lys-tRNA(AAG) + Met1-tRNA(AUG1) + 8 Met2-tRNA(AUG) + Phe-tRNA(UUC) + 6 Phe-tRNA(UUU) + 6 Pro-tRNA(CCA) + 3 Pro-tRNA(CCC) + 5 Pro-tRNA(CCU) + 6 Ser-tRNA(UCA) + 2 Ser-tRNA(UCC) + 2 Ser-tRNA(UCG) + 5 Ser-tRNA(UCU) + 4 Thr-tRNA(ACA) + 3 Thr-tRNA(ACC) + 7 Thr-tRNA(ACU) + 4 Trp-tRNA(UGG) + 8 Tyr-tRNA(UAC) + 3 Tyr-tRNA(UAU) + 2 Val-tRNA(GUA) + Val-tRNA(GUC) + 5 Val-tRNA(GUG) + Val-tRNA(GUU) + Arg-tRNA(AGG) + 3 Cys-tRNA(UGC) + 12 Cys-tRNA(UGU) + Gly-tRNA(GGA) + 2 Ser-tRNA(AGU) + 4 Thr-tRNA(ACG) => 1172 H+ + 1172 phosphate + 638 ADP + 534 GDP + 9 tRNA(AAA) + 9 tRNA(AAC) + 12 tRNA(AAG) + 3 tRNA(AAU) + 4 tRNA(ACA) + 3 tRNA(ACC) + 7 tRNA(ACU) + 12 tRNA(AGA) + tRNA(AUA) + 6 tRNA(AUC) + 8 tRNA(AUG) + tRNA(AUG1) + 7 tRNA(AUU) + 9 tRNA(CAA) + 2 tRNA(CAC) + 5 tRNA(CAG) + 2 tRNA(CAU) + 6 tRNA(CCA) + 3 tRNA(CCC) + 5 tRNA(CCU) + 2 tRNA(CGU) + 7 tRNA(CUA) + tRNA(CUC) + 4 tRNA(CUG) + 2 tRNA(CUU) + 8 tRNA(GAA) + 6 tRNA(GAC) + tRNA(GAG) + 8 tRNA(GAU) + 3 tRNA(GCA) + 7 tRNA(GCC) + tRNA(GCG) + 8 tRNA(GCU) + 3 tRNA(GGC) + tRNA(GGG) + 6 tRNA(GGU) + 2 tRNA(GUA) + tRNA(GUC) + 5 tRNA(GUG) + tRNA(GUU) + 8 tRNA(UAC) + 3 tRNA(UAU) + 6 tRNA(UCA) + 2 tRNA(UCC) + 2 tRNA(UCG) + 5 tRNA(UCU) + 4 tRNA(UGG) + 5 tRNA(UUA) + tRNA(UUC) + 10 tRNA(UUG) + 6 tRNA(UUU) + 4 tRNA(ACG) + tRNA(AGG) + 2 tRNA(AGU) + tRNA(GGA) + 3 tRNA(UGC) + 12 tRNA(UGU) + YLL041C_peptide  (cytoplasm)
   Genes: Ribosome

11302. biosynthesis of YLL043W Peptide (YLL043W_translation)
   2778 H2O + 1438 ATP + 1340 GTP + 13 Ala-tRNA(GCA) + 10 Ala-tRNA(GCC) + 7 Ala-tRNA(GCG) + 21 Ala-tRNA(GCU) + 14 Arg-tRNA(AGA) + 3 Arg-tRNA(CGU) + 25 Asn-tRNA(AAC) + 30 Asn-tRNA(AAU) + 11 Asp-tRNA(GAC) + 24 Asp-tRNA(GAU) + 16 Gln-tRNA(CAA) + 9 Gln-tRNA(CAG) + 23 Glu-tRNA(GAA) + 5 Glu-tRNA(GAG) + 10 Gly-tRNA(GGC) + 9 Gly-tRNA(GGG) + 19 Gly-tRNA(GGU) + 2 His-tRNA(CAC) + 16 His-tRNA(CAU) + 4 Ile-tRNA(AUA) + 5 Ile-tRNA(AUC) + 20 Ile-tRNA(AUU) + 4 Leu-tRNA(CUA) + 5 Leu-tRNA(CUG) + 6 Leu-tRNA(CUU) + 11 Leu-tRNA(UUA) + 15 Leu-tRNA(UUG) + 13 Lys-tRNA(AAA) + 16 Lys-tRNA(AAG) + Met1-tRNA(AUG1) + 21 Met2-tRNA(AUG) + 10 Phe-tRNA(UUC) + 22 Phe-tRNA(UUU) + 11 Pro-tRNA(CCA) + 5 Pro-tRNA(CCC) + 12 Pro-tRNA(CCU) + 4 Ser-tRNA(AGC) + 14 Ser-tRNA(UCA) + 11 Ser-tRNA(UCC) + 6 Ser-tRNA(UCG) + 17 Ser-tRNA(UCU) + 20 Thr-tRNA(ACA) + 6 Thr-tRNA(ACC) + 9 Thr-tRNA(ACU) + 10 Trp-tRNA(UGG) + 8 Tyr-tRNA(UAC) + 17 Tyr-tRNA(UAU) + 3 Val-tRNA(GUA) + 6 Val-tRNA(GUC) + 11 Val-tRNA(GUG) + 19 Val-tRNA(GUU) + 8 Arg-tRNA(AGG) + 2 Arg-tRNA(CGC) + 2 Arg-tRNA(CGG) + 2 Cys-tRNA(UGC) + 4 Cys-tRNA(UGU) + 11 Gly-tRNA(GGA) + 6 Pro-tRNA(CCG) + 17 Ser-tRNA(AGU) + 8 Thr-tRNA(ACG) => 2778 H+ + 2778 phosphate + 1438 ADP + 1340 GDP + 13 tRNA(AAA) + 25 tRNA(AAC) + 16 tRNA(AAG) + 30 tRNA(AAU) + 20 tRNA(ACA) + 6 tRNA(ACC) + 9 tRNA(ACU) + 14 tRNA(AGA) + 4 tRNA(AGC) + 4 tRNA(AUA) + 5 tRNA(AUC) + 21 tRNA(AUG) + tRNA(AUG1) + 20 tRNA(AUU) + 16 tRNA(CAA) + 2 tRNA(CAC) + 9 tRNA(CAG) + 16 tRNA(CAU) + 11 tRNA(CCA) + 5 tRNA(CCC) + 12 tRNA(CCU) + 3 tRNA(CGU) + 4 tRNA(CUA) + 5 tRNA(CUG) + 6 tRNA(CUU) + 23 tRNA(GAA) + 11 tRNA(GAC) + 5 tRNA(GAG) + 24 tRNA(GAU) + 13 tRNA(GCA) + 10 tRNA(GCC) + 7 tRNA(GCG) + 21 tRNA(GCU) + 10 tRNA(GGC) + 9 tRNA(GGG) + 19 tRNA(GGU) + 3 tRNA(GUA) + 6 tRNA(GUC) + 11 tRNA(GUG) + 19 tRNA(GUU) + 8 tRNA(UAC) + 17 tRNA(UAU) + 14 tRNA(UCA) + 11 tRNA(UCC) + 6 tRNA(UCG) + 17 tRNA(UCU) + 10 tRNA(UGG) + 11 tRNA(UUA) + 10 tRNA(UUC) + 15 tRNA(UUG) + 22 tRNA(UUU) + 8 tRNA(ACG) + 8 tRNA(AGG) + 17 tRNA(AGU) + 6 tRNA(CCG) + 2 tRNA(CGC) + 2 tRNA(CGG) + 11 tRNA(GGA) + 2 tRNA(UGC) + 4 tRNA(UGU) + YLL043W_peptide  (cytoplasm)
   Genes: Ribosome

11303. YLL043W folding (YLL043W_folding_cytoplasm)
   YLL043W_peptide => YLL043W_folding  (cytoplasm)

11304. YLL043W Misfolding (YLL043W_misfolding_cytoplasm)
   YLL043W_folding => YLL043W_misfolding  (cytoplasm)

11305. YLL043W refolding (YLL043W_refolding_cytoplasm)
   YLL043W_misfolding => YLL043W_folding  (cytoplasm)

11306. YLL043W complex formation from its foldings (YLL043W_complex_formation_cytoplasm)
   YLL043W_folding => YLL043W_complex  (cytoplasm)

11307. YLL043W complex degradation_cytoplasm (YLL043W_complex_degradation_cytoplasm)
   YLL043W_complex => YLL043W_subunit  (cytoplasm)

11308. degradation of YLL043W Peptide (YLL043W_subunit_degradation)
   869 H2O + 869 ATP + YLL043W_subunit => 869 H+ + 869 phosphate + 28 L-glutamate + 22 L-methionine + 51 L-alanine + 25 L-glutamine + 869 ADP + 35 L-aspartate + 49 L-glycine + 29 L-arginine + 55 L-asparagine + 69 L-serine + 6 L-cysteine + 18 L-histidine + 29 L-isoleucine + 34 L-proline + 43 L-threonine + 10 L-tryptophan + 25 L-tyrosine + 41 L-leucine + 29 L-lysine + 32 L-phenylalanine + 39 L-valine  (cytoplasm)
   Genes: Proteasome

11309. YLL043W Misfolding degradation (YLL043W_degradation_misfolding_cytoplasm)
   YLL043W_misfolding => YLL043W_subunit  (cytoplasm)

11310. biosynthesis of YLL048C Peptide (YLL048C_translation)
   6906 H2O + 3582 ATP + 3324 GTP + 23 Ala-tRNA(GCA) + 24 Ala-tRNA(GCC) + 11 Ala-tRNA(GCG) + 47 Ala-tRNA(GCU) + 40 Arg-tRNA(AGA) + 15 Arg-tRNA(CGU) + 34 Asn-tRNA(AAC) + 62 Asn-tRNA(AAU) + 24 Asp-tRNA(GAC) + 54 Asp-tRNA(GAU) + 43 Gln-tRNA(CAA) + 16 Gln-tRNA(CAG) + 66 Glu-tRNA(GAA) + 27 Glu-tRNA(GAG) + 11 Gly-tRNA(GGC) + 4 Gly-tRNA(GGG) + 45 Gly-tRNA(GGU) + 14 His-tRNA(CAC) + 15 His-tRNA(CAU) + 33 Ile-tRNA(AUA) + 41 Ile-tRNA(AUC) + 78 Ile-tRNA(AUU) + 30 Leu-tRNA(CUA) + 4 Leu-tRNA(CUC) + 18 Leu-tRNA(CUG) + 24 Leu-tRNA(CUU) + 49 Leu-tRNA(UUA) + 60 Leu-tRNA(UUG) + 66 Lys-tRNA(AAA) + 35 Lys-tRNA(AAG) + Met1-tRNA(AUG1) + 28 Met2-tRNA(AUG) + 36 Phe-tRNA(UUC) + 62 Phe-tRNA(UUU) + 28 Pro-tRNA(CCA) + 7 Pro-tRNA(CCC) + 10 Pro-tRNA(CCU) + 8 Ser-tRNA(AGC) + 26 Ser-tRNA(UCA) + 27 Ser-tRNA(UCC) + 12 Ser-tRNA(UCG) + 43 Ser-tRNA(UCU) + 26 Thr-tRNA(ACA) + 16 Thr-tRNA(ACC) + 33 Thr-tRNA(ACU) + 27 Trp-tRNA(UGG) + 24 Tyr-tRNA(UAC) + 39 Tyr-tRNA(UAU) + 18 Val-tRNA(GUA) + 28 Val-tRNA(GUC) + 12 Val-tRNA(GUG) + 47 Val-tRNA(GUU) + 16 Arg-tRNA(AGG) + 3 Arg-tRNA(CGC) + 2 Arg-tRNA(CGG) + 4 Cys-tRNA(UGC) + 11 Cys-tRNA(UGU) + 18 Gly-tRNA(GGA) + 4 Pro-tRNA(CCG) + 26 Ser-tRNA(AGU) + 6 Thr-tRNA(ACG) => 6906 H+ + 6906 phosphate + 3582 ADP + 3324 GDP + 66 tRNA(AAA) + 34 tRNA(AAC) + 35 tRNA(AAG) + 62 tRNA(AAU) + 26 tRNA(ACA) + 16 tRNA(ACC) + 33 tRNA(ACU) + 40 tRNA(AGA) + 8 tRNA(AGC) + 33 tRNA(AUA) + 41 tRNA(AUC) + 28 tRNA(AUG) + tRNA(AUG1) + 78 tRNA(AUU) + 43 tRNA(CAA) + 14 tRNA(CAC) + 16 tRNA(CAG) + 15 tRNA(CAU) + 28 tRNA(CCA) + 7 tRNA(CCC) + 10 tRNA(CCU) + 15 tRNA(CGU) + 30 tRNA(CUA) + 4 tRNA(CUC) + 18 tRNA(CUG) + 24 tRNA(CUU) + 66 tRNA(GAA) + 24 tRNA(GAC) + 27 tRNA(GAG) + 54 tRNA(GAU) + 23 tRNA(GCA) + 24 tRNA(GCC) + 11 tRNA(GCG) + 47 tRNA(GCU) + 11 tRNA(GGC) + 4 tRNA(GGG) + 45 tRNA(GGU) + 18 tRNA(GUA) + 28 tRNA(GUC) + 12 tRNA(GUG) + 47 tRNA(GUU) + 24 tRNA(UAC) + 39 tRNA(UAU) + 26 tRNA(UCA) + 27 tRNA(UCC) + 12 tRNA(UCG) + 43 tRNA(UCU) + 27 tRNA(UGG) + 49 tRNA(UUA) + 36 tRNA(UUC) + 60 tRNA(UUG) + 62 tRNA(UUU) + 6 tRNA(ACG) + 16 tRNA(AGG) + 26 tRNA(AGU) + 4 tRNA(CCG) + 3 tRNA(CGC) + 2 tRNA(CGG) + 18 tRNA(GGA) + 4 tRNA(UGC) + 11 tRNA(UGU) + YLL048C_peptide  (cytoplasm)
   Genes: Ribosome

11311. biosynthesis of YLL052C Peptide (YLL052C_translation)
   626 H2O + 326 ATP + 300 GTP + Ala-tRNA(GCC) + 6 Ala-tRNA(GCU) + 2 Arg-tRNA(AGA) + 2 Arg-tRNA(CGU) + 5 Asn-tRNA(AAC) + 3 Asn-tRNA(AAU) + 4 Asp-tRNA(GAC) + 5 Asp-tRNA(GAU) + Gln-tRNA(CAA) + 3 Gln-tRNA(CAG) + 5 Glu-tRNA(GAA) + 3 Glu-tRNA(GAG) + 4 Gly-tRNA(GGC) + 6 Gly-tRNA(GGU) + 2 His-tRNA(CAC) + 5 His-tRNA(CAU) + 3 Ile-tRNA(AUC) + 5 Ile-tRNA(AUU) + 2 Leu-tRNA(CUC) + 2 Leu-tRNA(CUU) + 2 Leu-tRNA(UUA) + 3 Leu-tRNA(UUG) + Lys-tRNA(AAA) + Lys-tRNA(AAG) + Met1-tRNA(AUG1) + 4 Met2-tRNA(AUG) + 5 Phe-tRNA(UUC) + 8 Phe-tRNA(UUU) + 2 Pro-tRNA(CCA) + Pro-tRNA(CCC) + 2 Pro-tRNA(CCU) + 3 Ser-tRNA(AGC) + Ser-tRNA(UCA) + Ser-tRNA(UCC) + 2 Ser-tRNA(UCG) + 6 Ser-tRNA(UCU) + Thr-tRNA(ACA) + 5 Thr-tRNA(ACC) + 7 Trp-tRNA(UGG) + Tyr-tRNA(UAC) + Tyr-tRNA(UAU) + 2 Val-tRNA(GUC) + 5 Val-tRNA(GUG) + 2 Val-tRNA(GUU) + Arg-tRNA(CGC) + 4 Cys-tRNA(UGC) + 4 Cys-tRNA(UGU) + 2 Pro-tRNA(CCG) + Ser-tRNA(AGU) + Thr-tRNA(ACG) => 626 H+ + 626 phosphate + 326 ADP + 300 GDP + tRNA(AAA) + 5 tRNA(AAC) + tRNA(AAG) + 3 tRNA(AAU) + tRNA(ACA) + 5 tRNA(ACC) + 2 tRNA(AGA) + 3 tRNA(AGC) + 3 tRNA(AUC) + 4 tRNA(AUG) + tRNA(AUG1) + 5 tRNA(AUU) + tRNA(CAA) + 2 tRNA(CAC) + 3 tRNA(CAG) + 5 tRNA(CAU) + 2 tRNA(CCA) + tRNA(CCC) + 2 tRNA(CCU) + 2 tRNA(CGU) + 2 tRNA(CUC) + 2 tRNA(CUU) + 5 tRNA(GAA) + 4 tRNA(GAC) + 3 tRNA(GAG) + 5 tRNA(GAU) + tRNA(GCC) + 6 tRNA(GCU) + 4 tRNA(GGC) + 6 tRNA(GGU) + 2 tRNA(GUC) + 5 tRNA(GUG) + 2 tRNA(GUU) + tRNA(UAC) + tRNA(UAU) + tRNA(UCA) + tRNA(UCC) + 2 tRNA(UCG) + 6 tRNA(UCU) + 7 tRNA(UGG) + 2 tRNA(UUA) + 5 tRNA(UUC) + 3 tRNA(UUG) + 8 tRNA(UUU) + tRNA(ACG) + tRNA(AGU) + 2 tRNA(CCG) + tRNA(CGC) + 4 tRNA(UGC) + 4 tRNA(UGU) + YLL052C_peptide  (cytoplasm)
   Genes: Ribosome

11312. YLL052C folding (YLL052C_folding_cytoplasm)
   YLL052C_peptide => YLL052C_folding  (cytoplasm)

11313. YLL052C Misfolding (YLL052C_misfolding_cytoplasm)
   YLL052C_folding => YLL052C_misfolding  (cytoplasm)

11314. YLL052C refolding (YLL052C_refolding_cytoplasm)
   YLL052C_misfolding => YLL052C_folding  (cytoplasm)

11315. YLL052C complex formation from its foldings (YLL052C_complex_formation_cytoplasm)
   YLL052C_folding => YLL052C_complex  (cytoplasm)

11316. YLL052C complex degradation_cytoplasm (YLL052C_complex_degradation_cytoplasm)
   YLL052C_complex => YLL052C_subunit  (cytoplasm)

11317. degradation of YLL052C Peptide (YLL052C_subunit_degradation)
   193 H2O + 193 ATP + YLL052C_subunit => 193 H+ + 193 phosphate + 8 L-glutamate + 5 L-methionine + 7 L-alanine + 4 L-glutamine + 193 ADP + 9 L-aspartate + 10 L-glycine + 5 L-arginine + 8 L-asparagine + 14 L-serine + 8 L-cysteine + 7 L-histidine + 8 L-isoleucine + 7 L-proline + 7 L-threonine + 7 L-tryptophan + 2 L-tyrosine + 9 L-leucine + 2 L-lysine + 13 L-phenylalanine + 9 L-valine  (cytoplasm)
   Genes: Proteasome

11318. YLL052C Misfolding degradation (YLL052C_degradation_misfolding_cytoplasm)
   YLL052C_misfolding => YLL052C_subunit  (cytoplasm)

11319. biosynthesis of YLL057C Peptide (YLL057C_translation)
   1667 H2O + 841 ATP + 826 GTP + 10 Ala-tRNA(GCA) + 2 Ala-tRNA(GCC) + 4 Ala-tRNA(GCG) + 7 Ala-tRNA(GCU) + 13 Arg-tRNA(AGA) + 2 Arg-tRNA(CGU) + 6 Asn-tRNA(AAC) + 13 Asn-tRNA(AAU) + 5 Asp-tRNA(GAC) + 23 Asp-tRNA(GAU) + 11 Gln-tRNA(CAA) + 7 Gln-tRNA(CAG) + 19 Glu-tRNA(GAA) + 9 Glu-tRNA(GAG) + 7 Gly-tRNA(GGC) + 3 Gly-tRNA(GGG) + 9 Gly-tRNA(GGU) + 5 His-tRNA(CAC) + 14 His-tRNA(CAU) + 2 Ile-tRNA(AUA) + 9 Ile-tRNA(AUC) + 8 Ile-tRNA(AUU) + 4 Leu-tRNA(CUA) + 2 Leu-tRNA(CUC) + 4 Leu-tRNA(CUG) + 6 Leu-tRNA(CUU) + 8 Leu-tRNA(UUA) + 16 Leu-tRNA(UUG) + 14 Lys-tRNA(AAA) + 12 Lys-tRNA(AAG) + Met1-tRNA(AUG1) + 6 Phe-tRNA(UUC) + 14 Phe-tRNA(UUU) + 8 Pro-tRNA(CCA) + 2 Pro-tRNA(CCC) + 15 Pro-tRNA(CCU) + 4 Ser-tRNA(AGC) + 7 Ser-tRNA(UCA) + 2 Ser-tRNA(UCC) + 3 Ser-tRNA(UCG) + 12 Ser-tRNA(UCU) + 5 Thr-tRNA(ACA) + 4 Thr-tRNA(ACC) + 8 Thr-tRNA(ACU) + 5 Trp-tRNA(UGG) + 5 Tyr-tRNA(UAC) + 11 Tyr-tRNA(UAU) + Val-tRNA(GUA) + 13 Val-tRNA(GUC) + 5 Val-tRNA(GUG) + 7 Val-tRNA(GUU) + 4 Arg-tRNA(AGG) + 2 Arg-tRNA(CGC) + Cys-tRNA(UGC) + 4 Gly-tRNA(GGA) + 2 Pro-tRNA(CCG) + 2 Ser-tRNA(AGU) + 4 Thr-tRNA(ACG) + Arg-tRNA(CGA) => 1667 H+ + 1667 phosphate + 841 ADP + 826 GDP + 14 tRNA(AAA) + 6 tRNA(AAC) + 12 tRNA(AAG) + 13 tRNA(AAU) + 5 tRNA(ACA) + 4 tRNA(ACC) + 8 tRNA(ACU) + 13 tRNA(AGA) + 4 tRNA(AGC) + 2 tRNA(AUA) + 9 tRNA(AUC) + tRNA(AUG1) + 8 tRNA(AUU) + 11 tRNA(CAA) + 5 tRNA(CAC) + 7 tRNA(CAG) + 14 tRNA(CAU) + 8 tRNA(CCA) + 2 tRNA(CCC) + 15 tRNA(CCU) + 2 tRNA(CGU) + 4 tRNA(CUA) + 2 tRNA(CUC) + 4 tRNA(CUG) + 6 tRNA(CUU) + 19 tRNA(GAA) + 5 tRNA(GAC) + 9 tRNA(GAG) + 23 tRNA(GAU) + 10 tRNA(GCA) + 2 tRNA(GCC) + 4 tRNA(GCG) + 7 tRNA(GCU) + 7 tRNA(GGC) + 3 tRNA(GGG) + 9 tRNA(GGU) + tRNA(GUA) + 13 tRNA(GUC) + 5 tRNA(GUG) + 7 tRNA(GUU) + 5 tRNA(UAC) + 11 tRNA(UAU) + 7 tRNA(UCA) + 2 tRNA(UCC) + 3 tRNA(UCG) + 12 tRNA(UCU) + 5 tRNA(UGG) + 8 tRNA(UUA) + 6 tRNA(UUC) + 16 tRNA(UUG) + 14 tRNA(UUU) + 4 tRNA(ACG) + 4 tRNA(AGG) + 2 tRNA(AGU) + 2 tRNA(CCG) + 2 tRNA(CGC) + 4 tRNA(GGA) + tRNA(UGC) + tRNA(CGA) + YLL057C_peptide  (cytoplasm)
   Genes: Ribosome

11320. YLL057C folding (YLL057C_folding_cytoplasm)
   YLL057C_peptide => YLL057C_folding  (cytoplasm)

11321. YLL057C Misfolding (YLL057C_misfolding_cytoplasm)
   YLL057C_folding => YLL057C_misfolding  (cytoplasm)

11322. YLL057C refolding (YLL057C_refolding_cytoplasm)
   YLL057C_misfolding => YLL057C_folding  (cytoplasm)

11323. YLL057C complex formation from its foldings (YLL057C_complex_formation_cytoplasm)
   YLL057C_folding => YLL057C_complex  (cytoplasm)

11324. YLL057C complex degradation_cytoplasm (YLL057C_complex_degradation_cytoplasm)
   YLL057C_complex => YLL057C_subunit  (cytoplasm)

11325. degradation of YLL057C Peptide (YLL057C_subunit_degradation)
   535 H2O + 535 ATP + YLL057C_subunit => 535 H+ + 535 phosphate + 28 L-glutamate + L-methionine + 23 L-alanine + 18 L-glutamine + 535 ADP + 28 L-aspartate + 23 L-glycine + 22 L-arginine + 19 L-asparagine + 30 L-serine + L-cysteine + 19 L-histidine + 19 L-isoleucine + 27 L-proline + 21 L-threonine + 5 L-tryptophan + 16 L-tyrosine + 40 L-leucine + 26 L-lysine + 20 L-phenylalanine + 26 L-valine  (cytoplasm)
   Genes: Proteasome

11326. YLL057C Misfolding degradation (YLL057C_degradation_misfolding_cytoplasm)
   YLL057C_misfolding => YLL057C_subunit  (cytoplasm)